One subsystem of AGORA2 Clostridioides difficile 2007855, a genome-scale metabolic model of Clostridioides difficile 2007855, version 2.01: 5 reactions and 3 genes.

1. 4-Hydroxy-L-threonine synthase, EC 4.2.3.1
   Water + O-Phospho-4-hydroxy-L-threonine → 4-Hydroxy-L-threonine + hydrogenphosphate  (cytosol)
   Genes: Clostridium_difficile_2007855.RAST.CDS.2115
   MetaNetX MNXR239

2. Pyridoxine biosynthesis glutamine amidotransferase, EC 2.4.2.-
   Glyceraldehyde 3-phosphate + L-glutamine + D-ribulose 5-phosphate(2-) → L-glutamate + 3 Water + proton + hydrogenphosphate + Pyridoxal 5-phosphate  (cytosol)
   MetaNetX MNXR79873

3. Pyridoxamine Kinase, EC 2.7.1.35
   ATP + Pyridoxamine → ADP + proton + Pyridoxamine 5-phosphate  (cytosol)
   Genes: Clostridium_difficile_2007855.RAST.CDS.1279
   Rhea 25107; KEGG R02493; MetaNetX MNXR103357

4. Pyridoxal Kinase, EC 2.7.1.35
   ATP + Pyridoxal → ADP + proton + Pyridoxal 5-phosphate  (cytosol)
   Genes: 699033.6.1289_11.peg
   Rhea 10227; KEGG R00174; MetaNetX MNXR103361

5. Pyridoxine Kinase, EC 2.7.1.35
   ATP + Pyridoxine → ADP + proton + Pyridoxine 5-phosphate  (cytosol)
   Genes: Clostridium_difficile_2007855.RAST.CDS.1279
   Rhea 25111; KEGG R01909; MetaNetX MNXR103362

Subsystem: Vitamin B6 metabolism